A KEGG organism pathway
Organism: Neofusicoccum parvum (Eukaryotes > Fungi > Ascomycetes > Dothideomycetes) (part 1 of 2)
Derived from the reference map by orthology, which does not show that the pathway is active here.

Reaction sequence 1:
Step 1: beta-D-Glucose 6-phosphate <=> D-Glucono-1,5-lactone 6-phosphate. beta-D-Glucose 6-phosphate + NADP+ <=> D-Glucono-1,5-lactone 6-phosphate + NADPH + H+ (R02736, EC 1.1.1.363, 1.1.1.49). Catalysed by glucose-6-phosphate 1-dehydrogenase: UCRNP2_6765. Alternatively: beta-D-Glucose 6-phosphate + NAD+ <=> D-Glucono-1,5-lactone 6-phosphate + NADH + H+ (R10907, EC 1.1.1.363). Catalysed by glucose-6-phosphate 1-dehydrogenase: UCRNP2_6765.
Step 2: D-Glucono-1,5-lactone 6-phosphate <=> 6-Phospho-D-gluconate. D-Glucono-1,5-lactone 6-phosphate + H2O <=> 6-Phospho-D-gluconate (R02035, EC 3.1.1.31). Catalysed by 6-phosphogluconolactonase: UCRNP2_455.
Step 3: 6-Phospho-D-gluconate <=> D-Ribulose 5-phosphate. 6-Phospho-D-gluconate + NADP+ <=> D-Ribulose 5-phosphate + CO2 + NADPH + H+ (R01528, EC 1.1.1.44). Catalysed by 6-phosphogluconate dehydrogenase: UCRNP2_4249, UCRNP2_9554. Alternatively: 6-Phospho-D-gluconate + NAD+ <=> D-Ribulose 5-phosphate + CO2 + NADH + H+ (R10221, EC 1.1.1.343). Catalysed by 6-phosphogluconate dehydrogenase: UCRNP2_4249, UCRNP2_9554.
Step 4: D-Ribulose 5-phosphate <=> D-Xylulose 5-phosphate (R01529, EC 5.1.3.1). Catalysed by ribulose-phosphate 3-epimerase: UCRNP2_2690.
Step 5: From the product of step 3: D-Ribulose 5-phosphate <=> D-Ribose 5-phosphate. D-Ribose 5-phosphate <=> D-Ribulose 5-phosphate (R01056, EC 5.3.1.6). Catalysed by ribose 5-phosphate isomerase A: UCRNP2_5005; ribose 5-phosphate isomerase B: UCRNP2_2314.
Step 6: D-Ribose 5-phosphate + D-Xylulose 5-phosphate <=> Sedoheptulose 7-phosphate + D-Glyceraldehyde 3-phosphate. Sedoheptulose 7-phosphate + D-Glyceraldehyde 3-phosphate <=> D-Ribose 5-phosphate + D-Xylulose 5-phosphate (R01641, EC 2.2.1.1). Catalysed by transketolase: UCRNP2_8539.
Step 7: Sedoheptulose 7-phosphate + D-Glyceraldehyde 3-phosphate <=> D-Erythrose 4-phosphate + D-Fructose 6-phosphate (R08575, EC 2.2.1.2). Catalysed by transaldolase: UCRNP2_3761, UCRNP2_8855.
Step 8: D-Erythrose 4-phosphate + D-Xylulose 5-phosphate <=> D-Fructose 6-phosphate + D-Glyceraldehyde 3-phosphate. D-Fructose 6-phosphate + D-Glyceraldehyde 3-phosphate <=> D-Erythrose 4-phosphate + D-Xylulose 5-phosphate (R01067, EC 2.2.1.1). Catalysed by transketolase: UCRNP2_8539.
Step 9: D-Fructose 6-phosphate <=> alpha-D-Glucose 6-phosphate. alpha-D-Glucose 6-phosphate <=> D-Fructose 6-phosphate (R13199, EC 5.3.1.9). Catalysed by glucose-6-phosphate isomerase: UCRNP2_4425.
Step 10: alpha-D-Glucose 6-phosphate <=> beta-D-Glucose 6-phosphate (R02739, EC 5.1.3.15, 5.3.1.9). Catalysed by glucose-6-phosphate 1-epimerase: UCRNP2_9533; glucose-6-phosphate isomerase: UCRNP2_4425.

Reaction sequence 2:
Step 1: Formaldehyde <=> Glycerone. D-Xylulose 5-phosphate + Formaldehyde <=> D-Glyceraldehyde 3-phosphate + Glycerone (R01440, EC 2.2.1.3). Catalysed by dihydroxyacetone synthase: UCRNP2_5919.
Step 2: Glycerone <=> Glycerone phosphate. ATP + Glycerone <=> ADP + Glycerone phosphate (R01011, EC 2.7.1.29). Catalysed by triose/dihydroxyacetone kinase / FAD-AMP lyase (cyclizing): UCRNP2_6467.
Step 3: Glycerone phosphate <=> D-Fructose 1,6-bisphosphate. D-Fructose 1,6-bisphosphate <=> Glycerone phosphate + D-Glyceraldehyde 3-phosphate (R01068, EC 4.1.2.13). Catalysed by fructose-bisphosphate aldolase, class II: UCRNP2_5430, UCRNP2_6985, UCRNP2_9704.
Step 4: D-Fructose 1,6-bisphosphate <=> D-Fructose 6-phosphate. D-Fructose 1,6-bisphosphate + H2O <=> D-Fructose 6-phosphate + Orthophosphate (R00762, EC 3.1.3.11). Catalysed by fructose-1,6-bisphosphatase I: UCRNP2_3054.

Reaction sequence 3:
Step 1: Sulfate <=> Adenylyl sulfate. ATP + Sulfate <=> Diphosphate + Adenylyl sulfate (R00529, EC 2.7.7.4). Catalysed by sulfate adenylyltransferase: UCRNP2_9314.
Step 2: Adenylyl sulfate <=> 3'-Phosphoadenylyl sulfate. ATP + Adenylyl sulfate <=> ADP + 3'-Phosphoadenylyl sulfate (R00509, EC 2.7.1.25). Catalysed by adenylylsulfate kinase: UCRNP2_8974.
Step 3: 3'-Phosphoadenylyl sulfate <=> Sulfite. Thioredoxin + 3'-Phosphoadenylyl sulfate <=> Thioredoxin disulfide + Sulfite + Adenosine 3',5'-bisphosphate (R02021, EC 1.8.4.8). Catalysed by phosphoadenosine phosphosulfate reductase: UCRNP2_9315.
Step 4: Sulfite <=> Hydrogen sulfide. Hydrogen sulfide + 3 NADP+ + 3 H2O <=> Sulfite + 3 NADPH + 3 H+ (R00858, EC 1.8.1.2). Catalysed by sulfite reductase (NADPH) flavoprotein alpha-component: UCRNP2_63; sulfite reductase (NADPH) hemoprotein beta-component: UCRNP2_8383.

Reaction sequence 4:
Step 1: Nitrate <=> Nitrite. Nitrite + NAD+ + H2O <=> Nitrate + NADH + H+ (R00794, EC 1.7.1.1, 1.7.1.2). Catalysed by nitrate reductase (NAD(P)H): UCRNP2_1295, UCRNP2_9098. Alternatively: Nitrite + NADP+ + H2O <=> Nitrate + NADPH + H+ (R00796, EC 1.7.1.2, 1.7.1.3). Catalysed by nitrate reductase (NAD(P)H): UCRNP2_1295, UCRNP2_9098.
Step 2: Nitrite <=> Ammonia. Ammonia + 3 NAD+ + 2 H2O <=> Nitrite + 3 NADH + 3 H+ (R00787, EC 1.7.1.4). Catalysed by nitrite reductase (NAD(P)H): UCRNP2_1294. Alternatively: Ammonia + 3 NADP+ + 2 H2O <=> Nitrite + 3 NADPH + 3 H+ (R00789, EC 1.7.1.4). Catalysed by nitrite reductase (NAD(P)H): UCRNP2_1294.

Reaction sequence 5 (genes listed for only part of it):
Step 1: CO2 + D-Ribulose 1,5-bisphosphate <=> 3-Phospho-D-glycerate. Reaction R00024. No gene is listed for this step.
Step 2: 3-Phospho-D-glycerate <=> 3-Phospho-D-glyceroyl phosphate. ATP + 3-Phospho-D-glycerate <=> ADP + 3-Phospho-D-glyceroyl phosphate (R01512, EC 2.7.2.3). Catalysed by phosphoglycerate kinase: UCRNP2_6550.
Step 3: 3-Phospho-D-glyceroyl phosphate <=> D-Glyceraldehyde 3-phosphate. D-Glyceraldehyde 3-phosphate + Orthophosphate + NAD+ <=> 3-Phospho-D-glyceroyl phosphate + NADH + H+ (R01061, EC 1.2.1.12). Catalysed by glyceraldehyde 3-phosphate dehydrogenase (phosphorylating): UCRNP2_16, UCRNP2_80.
Step 4: D-Glyceraldehyde 3-phosphate <=> Glycerone phosphate (R01015, EC 5.3.1.1). Catalysed by triosephosphate isomerase (TIM): UCRNP2_8109.
Step 5: D-Glyceraldehyde 3-phosphate + Glycerone phosphate <=> D-Fructose 1,6-bisphosphate. Reaction R01068 (UCRNP2_5430, UCRNP2_6985, UCRNP2_9704), as in step 3 of reaction sequence 2.
Step 6: D-Fructose 1,6-bisphosphate <=> D-Fructose 6-phosphate. Reaction R00762 (UCRNP2_3054), as in step 4 of reaction sequence 2.
Step 7: D-Fructose 6-phosphate + D-Glyceraldehyde 3-phosphate <=> D-Erythrose 4-phosphate + D-Xylulose 5-phosphate. Reaction R01067 (UCRNP2_8539), as in step 8 of reaction sequence 1.
Step 8: D-Erythrose 4-phosphate + Glycerone phosphate <=> Sedoheptulose 1,7-bisphosphate. Sedoheptulose 1,7-bisphosphate <=> Glycerone phosphate + D-Erythrose 4-phosphate (R01829, EC 4.1.2.13). Catalysed by fructose-bisphosphate aldolase, class II: UCRNP2_5430, UCRNP2_6985, UCRNP2_9704.
Step 9: From the product of step 7: D-Erythrose 4-phosphate + D-Fructose 6-phosphate <=> Sedoheptulose 7-phosphate + D-Glyceraldehyde 3-phosphate. Reaction R08575 (UCRNP2_3761, UCRNP2_8855), as in step 7 of reaction sequence 1.
Step 10: From the product of step 8: Sedoheptulose 1,7-bisphosphate <=> Sedoheptulose 7-phosphate. Reaction R01845. No gene is listed for this step.
Step 11: Sedoheptulose 7-phosphate + D-Glyceraldehyde 3-phosphate <=> D-Ribose 5-phosphate + D-Xylulose 5-phosphate. Reaction R01641 (UCRNP2_8539), as in step 6 of reaction sequence 1.
Step 12: D-Ribose 5-phosphate <=> D-Ribulose 5-phosphate. Reaction R01056 (UCRNP2_5005, UCRNP2_2314), as in step 5 of reaction sequence 1.
Step 13: From the product of step 11: D-Xylulose 5-phosphate <=> D-Ribulose 5-phosphate. Reaction R01529 (UCRNP2_2690), as in step 4 of reaction sequence 1.
Step 14: D-Ribulose 5-phosphate <=> D-Ribulose 1,5-bisphosphate. Reaction R01523. No gene is listed for this step.

Reaction sequence 6 (genes listed for only part of it):
Step 1: D-Galacturonate <=> L-Galactonate. L-Galactonate + NADP+ <=> D-Galacturonate + NADPH + H+ (R07676, EC 1.1.1.-). Catalysed by D-galacturonate reductase: UCRNP2_4053. Alternatively: L-Galactonate + NAD+ <=> D-Galacturonate + NADH + H+ (R10565, EC 1.1.1.-). Catalysed by D-galacturonate reductase: UCRNP2_4053.
Step 2: L-Galactonate <=> 2-Dehydro-3-deoxy-L-galactonate. L-Galactonate <=> 2-Dehydro-3-deoxy-L-galactonate + H2O (R10532, EC 4.2.1.146). Catalysed by L-galactonate dehydratase: UCRNP2_9857.
Step 3: 2-Dehydro-3-deoxy-L-galactonate <=> L-Glyceraldehyde. 2-Dehydro-3-deoxy-L-galactonate <=> Pyruvate + L-Glyceraldehyde (R10550, EC 4.1.2.54). Catalysed by L-threo-3-deoxy-hexylosonate aldolase: UCRNP2_4054.
Step 4: L-Glyceraldehyde <=> Glycerol. Reaction R10563. No gene is listed for this step.

Reaction sequence 7 (genes listed for only part of it):
Step 1: Phosphoenolpyruvate <=> Oxaloacetate. Reaction R00345. No gene is listed for this step.
Step 2: Oxaloacetate <=> L-Aspartate. L-Aspartate + 2-Oxoglutarate <=> Oxaloacetate + L-Glutamate (R00355, EC 2.6.1.1). Catalysed by aspartate aminotransferase, cytoplasmic: UCRNP2_3596, UCRNP2_895, UCRNP2_926; aspartate aminotransferase, mitochondrial: UCRNP2_9151.
Step 3: L-Aspartate <=> Oxaloacetate. Reaction R00355 (UCRNP2_3596, UCRNP2_895, UCRNP2_926, UCRNP2_9151), as in step 2 of reaction sequence 7.
Step 4: Oxaloacetate <=> Phosphoenolpyruvate. ATP + Oxaloacetate <=> ADP + Phosphoenolpyruvate + CO2 (R00341, EC 4.1.1.49). Catalysed by phosphoenolpyruvate carboxykinase (ATP): UCRNP2_5838.

Further reactions:
* Acetyl-CoA <=> Malonyl-CoA. ATP + Acetyl-CoA + HCO3- <=> ADP + Orthophosphate + Malonyl-CoA (R00742, EC 6.4.1.2). Catalysed by acetyl-CoA carboxylase / biotin carboxylase 1: UCRNP2_9961.
* 3-Hydroxypropionyl-CoA <=> Propenoyl-CoA. 3-Hydroxypropionyl-CoA <=> Propenoyl-CoA + H2O (R03045, EC 4.2.1.17). Catalysed by enoyl-CoA hydratase: UCRNP2_3213, UCRNP2_4123.
* Succinate <=> Fumarate. Quinone + Succinate <=> Hydroquinone + Fumarate (R02164, EC 1.3.5.1). Catalysed by succinate dehydrogenase (ubiquinone) flavoprotein subunit: UCRNP2_1034, UCRNP2_882; succinate dehydrogenase (ubiquinone) iron-sulfur subunit: UCRNP2_7560; succinate dehydrogenase (ubiquinone) cytochrome b560 subunit: UCRNP2_2009; succinate dehydrogenase (ubiquinone) membrane anchor subunit: UCRNP2_8753.
* Fumarate <=> (S)-Malate. (S)-Malate <=> Fumarate + H2O (R01082, EC 4.2.1.2). Catalysed by fumarate hydratase, class II: UCRNP2_2596.
* Crotonoyl-CoA <=> (S)-3-Hydroxybutanoyl-CoA. (S)-3-Hydroxybutanoyl-CoA <=> Crotonoyl-CoA + H2O (R03026, EC 4.2.1.17). Catalysed by enoyl-CoA hydratase: UCRNP2_3213, UCRNP2_4123.
* Acetoacetyl-CoA <=> Acetyl-CoA. 2 Acetyl-CoA <=> CoA + Acetoacetyl-CoA (R00238, EC 2.3.1.9). Catalysed by acetyl-CoA C-acetyltransferase: UCRNP2_19, UCRNP2_76, UCRNP2_9563.
* Pyruvate <=> Oxaloacetate. ATP + Pyruvate + HCO3- <=> ADP + Orthophosphate + Oxaloacetate (R00344, EC 6.4.1.1). Catalysed by pyruvate carboxylase: UCRNP2_3925.
* Oxaloacetate <=> (S)-Malate. (S)-Malate + NAD+ <=> Oxaloacetate + NADH + H+ (R00342, EC 1.1.1.37). Catalysed by malate dehydrogenase: UCRNP2_1446, UCRNP2_428.
* 2-Oxoglutarate <=> Isocitrate. Isocitrate + NADP+ <=> 2-Oxoglutarate + CO2 + NADPH + H+ (R00267, EC 1.1.1.42). Catalysed by isocitrate dehydrogenase: UCRNP2_5478.
* Isocitrate <=> cis-Aconitate. Isocitrate <=> cis-Aconitate + H2O (R01900, EC 4.2.1.3). Catalysed by aconitate hydratase: UCRNP2_1596, UCRNP2_5092.
* cis-Aconitate <=> Citrate. Citrate <=> cis-Aconitate + H2O (R01325, EC 4.2.1.3). Catalysed by aconitate hydratase: UCRNP2_1596, UCRNP2_5092.
* Citrate <=> Acetyl-CoA. ATP + Citrate + CoA <=> ADP + Orthophosphate + Acetyl-CoA + Oxaloacetate (R00352, EC 2.3.3.8). Catalysed by ATP citrate (pro-S)-lyase: UCRNP2_2261, UCRNP2_2262.
* 2-Oxoglutarate + Acetyl-CoA <=> (R)-2-Hydroxybutane-1,2,4-tricarboxylate. Acetyl-CoA + H2O + 2-Oxoglutarate <=> (R)-2-Hydroxybutane-1,2,4-tricarboxylate + CoA (R00271, EC 2.3.3.14). Catalysed by homocitrate synthase: UCRNP2_8181.
* (R)-2-Hydroxybutane-1,2,4-tricarboxylate <=> (Z)-But-1-ene-1,2,4-tricarboxylate. (R)-2-Hydroxybutane-1,2,4-tricarboxylate <=> (Z)-But-1-ene-1,2,4-tricarboxylate + H2O (R03444, EC 4.2.1.-). Catalysed by homoaconitase: UCRNP2_2493.
* (Z)-But-1-ene-1,2,4-tricarboxylate <=> Homoisocitrate. Homoisocitrate <=> (Z)-But-1-ene-1,2,4-tricarboxylate + H2O (R04371, EC 4.2.1.36). Catalysed by homoaconitate hydratase: UCRNP2_10443.
* Homoisocitrate <=> 2-Oxoadipate. Homoisocitrate + NAD+ <=> 2-Oxoadipate + CO2 + NADH + H+ (R01934, EC 1.1.1.87). Catalysed by homoisocitrate dehydrogenase: UCRNP2_9220.
* Oxaloacetate + Acetyl-CoA <=> Citrate. Citrate + CoA <=> Acetyl-CoA + H2O + Oxaloacetate (R00351, EC 2.3.3.1). Catalysed by citrate synthase: UCRNP2_2331, UCRNP2_3472, UCRNP2_7998.
* Isocitrate <=> Oxalosuccinate. Isocitrate + NADP+ <=> Oxalosuccinate + NADPH + H+ (R01899, EC 1.1.1.42). Catalysed by isocitrate dehydrogenase: UCRNP2_5478.
* Oxalosuccinate <=> 2-Oxoglutarate. Oxalosuccinate <=> 2-Oxoglutarate + CO2 (R00268, EC 1.1.1.42). Catalysed by isocitrate dehydrogenase: UCRNP2_5478.
* 2-Oxoglutarate <=> L-Glutamate. L-Glutamate + NADP+ + H2O <=> 2-Oxoglutarate + Ammonia + NADPH + H+ (R00248, EC 1.4.1.4). Catalysed by glutamate dehydrogenase (NADP+): UCRNP2_5320.
* 5-Oxopentanoate <=> Glutarate. 5-Oxopentanoate + NAD+ + H2O <=> Glutarate + NADH + H+ (R02401, EC 1.2.1.20). Catalysed by succinate-semialdehyde dehydrogenase / glutarate-semialdehyde dehydrogenase: UCRNP2_2203.
* Glutaryl-CoA <=> Crotonoyl-CoA. Glutaryl-CoA + Electron-transferring flavoprotein <=> Crotonoyl-CoA + Reduced electron-transferring flavoprotein + CO2 (R02488, EC 1.3.8.6). Catalysed by glutaryl-CoA dehydrogenase: UCRNP2_3692.
* Glycine <=> L-Serine. 5,10-Methylenetetrahydrofolate + Glycine + H2O <=> Tetrahydrofolate + L-Serine (R00945, EC 2.1.2.1). Catalysed by glycine hydroxymethyltransferase: UCRNP2_6937, UCRNP2_9770.
* L-Serine <=> Hydroxypyruvate. L-Serine + Glyoxylate <=> Hydroxypyruvate + Glycine (R00588, EC 2.6.1.45). Catalysed by alanine-glyoxylate transaminase / serine-glyoxylate transaminase / serine-pyruvate transaminase: UCRNP2_548.
* Hydroxypyruvate <=> D-Glycerate. D-Glycerate + NAD+ <=> Hydroxypyruvate + NADH + H+ (R01388, EC 1.1.1.26). Catalysed by glyoxylate reductase: UCRNP2_3803, UCRNP2_6716, UCRNP2_9507.
* 2-Phospho-D-glycerate <=> Phosphoenolpyruvate. 2-Phospho-D-glycerate <=> Phosphoenolpyruvate + H2O (R00658, EC 4.2.1.11). Catalysed by enolase 1/2/3: UCRNP2_2420.
* 5-Carboxy-2-pentenoyl-CoA <=> (3S)-3-Hydroxyadipyl-CoA. 5-Carboxy-2-pentenoyl-CoA + H2O <=> (3S)-3-Hydroxyadipyl-CoA (R06942, EC 4.2.1.17). Catalysed by enoyl-CoA hydratase: UCRNP2_3213, UCRNP2_4123.
* (3S)-3-Hydroxyadipyl-CoA <=> 3-Oxoadipyl-CoA. (3S)-3-Hydroxyadipyl-CoA + NAD+ <=> 3-Oxoadipyl-CoA + NADH + H+ (R06941, EC 1.1.1.157). Catalysed by 3-hydroxybutyryl-CoA dehydrogenase: UCRNP2_7157.
* Pyruvate <=> L-Alanine. L-Alanine + 2-Oxoglutarate <=> Pyruvate + L-Glutamate (R00258, EC 2.6.1.2). Catalysed by alanine transaminase: UCRNP2_3980.
* Acetate <=> Acetyl phosphate. ATP + Acetate <=> ADP + Acetyl phosphate (R00315, EC 2.7.2.1). Catalysed by acetate kinase: UCRNP2_3723.
* Acetate <=> Acetyl-CoA. ATP + Acetate + CoA <=> AMP + Diphosphate + Acetyl-CoA (R00235, EC 6.2.1.1). Catalysed by acetyl-CoA synthetase: UCRNP2_733.
* Formate + Tetrahydrofolate <=> 10-Formyltetrahydrofolate. Tetrahydrofolate + Formate + ATP <=> ADP + Orthophosphate + 10-Formyltetrahydrofolate (R00943, EC 6.3.4.3). Catalysed by methylenetetrahydrofolate dehydrogenase (NADP+) / methenyltetrahydrofolate cyclohydrolase / formyltetrahydrofolate synthetase: UCRNP2_7472.
* 10-Formyltetrahydrofolate <=> 5,10-Methenyltetrahydrofolate. 5,10-Methenyltetrahydrofolate + H2O <=> 10-Formyltetrahydrofolate + H+ (R01655, EC 3.5.4.9). Catalysed by methylenetetrahydrofolate dehydrogenase (NADP+) / methenyltetrahydrofolate cyclohydrolase / formyltetrahydrofolate synthetase: UCRNP2_7472.
* 5,10-Methenyltetrahydrofolate <=> 5,10-Methylenetetrahydrofolate. 5,10-Methylenetetrahydrofolate + NADP+ <=> 5,10-Methenyltetrahydrofolate + NADPH (R01220, EC 1.5.1.5). Catalysed by methylenetetrahydrofolate dehydrogenase (NADP+) / methenyltetrahydrofolate cyclohydrolase / formyltetrahydrofolate synthetase: UCRNP2_7472.
* (2R)-3-Sulfolactate <=> 3-Sulfopyruvate. (2R)-3-Sulfolactate + NAD+ <=> 3-Sulfopyruvate + NADH + H+ (R07136, EC 1.1.1.37). Catalysed by malate dehydrogenase: UCRNP2_1446, UCRNP2_428.
* D-Galactonate <=> 2-Dehydro-3-deoxy-D-galactonate. D-Galactonate <=> 2-Dehydro-3-deoxy-D-galactonate + H2O (R03033, EC 4.2.1.6). Catalysed by galactonate dehydratase: UCRNP2_2795, UCRNP2_4082.
* L-Aspartate <=> 4-Phospho-L-aspartate. ATP + L-Aspartate <=> ADP + 4-Phospho-L-aspartate (R00480, EC 2.7.2.4). Catalysed by aspartate kinase: UCRNP2_8041.
* 4-Phospho-L-aspartate <=> L-Aspartate 4-semialdehyde. L-Aspartate 4-semialdehyde + Orthophosphate + NADP+ <=> 4-Phospho-L-aspartate + NADPH + H+ (R02291, EC 1.2.1.11). Catalysed by aspartate-semialdehyde dehydrogenase: UCRNP2_9474.
* 3-Oxopropanoate <=> Acetyl-CoA. 3-Oxopropanoate + CoA + NAD+ <=> Acetyl-CoA + CO2 + NADH + H+ (R00705, EC 1.2.1.18, 1.2.1.27). Catalysed by malonate-semialdehyde dehydrogenase (acetylating) / methylmalonate-semialdehyde dehydrogenase: UCRNP2_2996.
* 3-Oxopropanoate <=> Acetyl-CoA. 3-Oxopropanoate + CoA + NADP+ <=> Acetyl-CoA + CO2 + NADPH + H+ (R00706, EC 1.2.1.18). Catalysed by malonate-semialdehyde dehydrogenase (acetylating) / methylmalonate-semialdehyde dehydrogenase: UCRNP2_2996.
* D-Fructose 6-phosphate <=> D-Fructose 1,6-bisphosphate. ATP + D-Fructose 6-phosphate <=> ADP + D-Fructose 1,6-bisphosphate (R00756, EC 2.7.1.11). Catalysed by 6-phosphofructokinase 1: UCRNP2_277.
* (S)-Malate <=> Pyruvate + CO2. (S)-Malate + NADP+ <=> Pyruvate + CO2 + NADPH + H+ (R00216, EC 1.1.1.40). Catalysed by malate dehydrogenase (oxaloacetate-decarboxylating)(NADP+): UCRNP2_4693.
* 2-Methylcitrate <=> (Z)-But-2-ene-1,2,3-tricarboxylate. 2-Methylcitrate <=> (Z)-But-2-ene-1,2,3-tricarboxylate + H2O (R04424, EC 4.2.1.79). Catalysed by 2-methylcitrate dehydratase: UCRNP2_7880, UCRNP2_7997.
* Acetaldehyde <=> Acetate. Acetaldehyde + NAD+ + H2O <=> Acetate + NADH + H+ (R00710, EC 1.2.1.3). Catalysed by aldehyde dehydrogenase (NAD+): UCRNP2_1208, UCRNP2_324, UCRNP2_4374, UCRNP2_7353, UCRNP2_8024, UCRNP2_9058.
* Ethylene oxide <=> Ethylene glycol. Ethylene oxide + H2O <=> Ethylene glycol (R05842, EC 3.3.2.10). Catalysed by soluble epoxide hydrolase / lipid-phosphate phosphatase: UCRNP2_1253, UCRNP2_2402, UCRNP2_2781, UCRNP2_536, UCRNP2_578, UCRNP2_7692, UCRNP2_9159.
* Glycolate <=> Glyoxylate. Glycolate + Oxygen <=> Glyoxylate + Hydrogen peroxide (R00475, EC 1.1.3.15). Catalysed by (S)-2-hydroxy-acid oxidase: UCRNP2_1213, UCRNP2_2128, UCRNP2_6712, UCRNP2_6904, UCRNP2_7536, UCRNP2_7539, UCRNP2_8306.
* Glycolate <=> Glyoxylate. Glycolate + NAD+ <=> Glyoxylate + NADH + H+ (R00717, EC 1.1.1.26). Catalysed by glyoxylate reductase: UCRNP2_3803, UCRNP2_6716, UCRNP2_9507.
* 3-Hydroxypropanoate <=> 3-Oxopropanoate. 3-Hydroxypropanoate + NAD+ <=> 3-Oxopropanoate + NADH + H+ (R01608, EC 1.1.1.59). Catalysed by 3-hydroxyisobutyrate/3-hydroxypropionate dehydrogenase: UCRNP2_10215, UCRNP2_6635.
* Succinate <=> Succinyl-CoA. ITP + Succinate + CoA <=> IDP + Orthophosphate + Succinyl-CoA (R00727, EC 6.2.1.4). Catalysed by succinyl-CoA synthetase alpha subunit: UCRNP2_1929; succinyl-CoA synthetase beta subunit: UCRNP2_3370.
* Fumarate + Acetoacetate <=> 4-Fumarylacetoacetate. Acetoacetate + Fumarate <=> 4-Fumarylacetoacetate + H2O (R01364, EC 3.7.1.2). Catalysed by fumarylacetoacetase: UCRNP2_1359, UCRNP2_265, UCRNP2_8744.
* (S)-Malate <=> Glyoxylate. (S)-Malate + CoA <=> Acetyl-CoA + H2O + Glyoxylate (R00472, EC 2.3.3.9). Catalysed by malate synthase: UCRNP2_7885.
* Pyruvate <=> Phosphoenolpyruvate. ATP + Pyruvate <=> ADP + Phosphoenolpyruvate (R00200, EC 2.7.1.40). Catalysed by pyruvate kinase: UCRNP2_9186.
* Pyruvate <=> Acetyl-CoA. Pyruvate + CoA + NAD+ <=> Acetyl-CoA + CO2 + NADH + H+ (R00209, EC 1.2.1.104). Catalysed by pyruvate dehydrogenase E1 component subunit alpha: UCRNP2_1657; pyruvate dehydrogenase E1 component subunit beta: UCRNP2_3335; dihydrolipoyl dehydrogenase: UCRNP2_4949; pyruvate dehydrogenase E2 component (dihydrolipoyllysine-residue acetyltransferase): UCRNP2_5983.
* Succinate semialdehyde <=> Succinate. Succinate semialdehyde + NAD+ + H2O <=> Succinate + NADH + H+ (R00713, EC 1.2.1.16). Catalysed by succinate-semialdehyde dehydrogenase / glutarate-semialdehyde dehydrogenase: UCRNP2_2203.
* Succinate semialdehyde <=> Succinate. Succinate semialdehyde + NADP+ + H2O <=> Succinate + NADPH + H+ (R00714, EC 1.2.1.16, 1.2.1.79). Catalysed by succinate-semialdehyde dehydrogenase / glutarate-semialdehyde dehydrogenase: UCRNP2_2203.
* (S)-3-Hydroxybutanoyl-CoA <=> Acetoacetyl-CoA. (S)-3-Hydroxybutanoyl-CoA + NADP+ <=> Acetoacetyl-CoA + NADPH + H+ (R01976, EC 1.1.1.157). Catalysed by 3-hydroxybutyryl-CoA dehydrogenase: UCRNP2_7157.
* L-Glutamate <=> L-Glutamine. 2 L-Glutamate + NAD+ <=> L-Glutamine + 2-Oxoglutarate + NADH + H+ (R00093, EC 1.4.1.14). Catalysed by glutamate synthase (NADH): UCRNP2_1000.
* L-Glutamate <=> 2-Oxoglutarate. L-Glutamate + NAD+ + H2O <=> 2-Oxoglutarate + Ammonia + NADH + H+ (R00243, EC 1.4.1.2). Catalysed by glutamate dehydrogenase: UCRNP2_3304.
* 2-Oxoglutarate <=> Succinyl-CoA. 2-Oxoglutarate + CoA + NAD+ <=> Succinyl-CoA + CO2 + NADH + H+ (R08549, EC 1.2.1.105). Catalysed by 2-oxoglutarate dehydrogenase E1 component: UCRNP2_4335, UCRNP2_6342; dihydrolipoyl dehydrogenase: UCRNP2_4949; 2-oxoglutarate dehydrogenase E2 component (dihydrolipoamide succinyltransferase): UCRNP2_5117.
* L-Glutamate <=> 4-Aminobutanoate. L-Glutamate <=> 4-Aminobutanoate + CO2 (R00261, EC 4.1.1.15). Catalysed by glutamate decarboxylase: UCRNP2_8323, UCRNP2_891, UCRNP2_938.

The pathway described above: Microbial metabolism in diverse environments - Neofusicoccum parvum
KEGG pathway npa01120
Class: Pathway map
